EMBL GEMs Eubacterium limosum ATCC 8486: 4 hydroxyphenylacetate catabolism
Organism: Eubacterium limosum ATCC 8486
8 reactions and 4 genes.
The model file names no subsystems; reactions are grouped by the subsystem or pathway that their identifiers have in BiGG, VMH, KEGG or MetaCyc, so a group may be only a fragment of its pathway.

- FADH2 + O2 + 4-Hydroxyphenylacetate → FAD + H2O + 3-4-Dihydroxyphenylacetate in the cytosol. 4 hydroxyphenylacetate 3 monooxygenase FADH2 (EC 1.14.14.9), encoded by thiD [WP_038352658_1].
- O2 + 3-4-Dihydroxyphenylacetate → H+ + 2-Hydroxy-5-carboxymethylmuconate-Semialdehyde in the cytosol. 3 4 dihydroxyphenylacetate 2 3 dioxygenase (EC 1.13.11.15), encoded by amrA [WP_038352406_1].
- H2O + NAD+ + 2-Hydroxy-5-carboxymethylmuconate-Semialdehyde → 2 H+ + NADH + 5-Carboxymethyl-2-hydroxymuconate in the cytosol. 4 carboxy 2 hydroxymuconate 6 semialdehyde dehydrogenase (EC 1.2.1.60), encoded by B2M23_RS06935 [WP_038353685_1].
- 5-Carboxymethyl-2-hydroxymuconate → 5-Carboxy-2-oxohept-3-enedioate in the cytosol. 5 carboxymethyl 2 hydroxymuconate delta isomerase (EC 5.3.3.10), no gene assigned.
- H+ + 5-Carboxy-2-oxohept-3-enedioate → CO2 + 2-Hydroxyhepta-2-4-dienedioate in the cytosol. 5 carboxy 2 oxohept 3 enedioate decarboxylation, encoded by B2M23_RS05760 [WP_038352473_1].
- H2O + 2-Hydroxyhepta-2-4-dienedioate → 4-Hydroxy-2-ketopimelate in the cytosol. 2hh24dd hydratase, no gene assigned.
- 4-Hydroxy-2-ketopimelate → Pyruvate + Succinic semialdehyde in the cytosol. 4h2kpi Lyase (EC 4.1.2.52), no gene assigned.
- H+ + NADH + O2 + 4-Hydroxyphenylacetate → H2O + NAD+ + 3-4-Dihydroxyphenylacetate in the cytosol. 4 hydroxyphenylacetate 3 monooxygenase nadh (EC 1.14.14.9), encoded by thiD [WP_038352658_1].

Genes: thiD, B2M23_RS06935, amrA, B2M23_RS05760